S89_minglc_871_04-11-2021 (andreas-wagner-uzh/community-assembly-2022): C5-Branched dibasic acid metabolism
Organism: an organism or community that the file does not name
3 reactions.
The model file names no subsystems; reactions are grouped by the subsystem or pathway that their identifiers have in BiGG, VMH, KEGG or MetaCyc, so a group may be only a fragment of its pathway.

1. cis-Aconitate carboxy-lyase
   acon-C => CO2 + Itaconate  (cytosol)

2. L-threo-3-Methylaspartate carboxy-aminomethylmutase
   L-threo-3-Methylaspartate <=> L-Glutamate  (cytosol)

3. rxn00736
   Methyloxaloacetate => CO2 + 2-Oxobutyrate  (cytosol)